Cardiolipin Biosynthesis CL(18:4(6Z,9Z,12Z,15Z)/14:0/20:4(5Z,8Z,11Z,14Z)/18:4(6Z,9Z,12Z,15Z)) (SMP0218983)

Organism: Homo sapiens
Category: Metabolite Pathway / Metabolic

Reactions among these elements:
1. Dihydroxyacetone phosphate + NADH => Glycerol 3-phosphate + NAD; catalysed by Glycerol-3-phosphate dehydrogenase [NAD(+)], cytoplasmic (GPD1)
2. Stearidonoyl-CoA + Glycerol 3-phosphate => Coenzyme A + LysoPA(18:4(6Z,9Z,12Z,15Z)/0:0); catalysed by Glycerol-3-phosphate acyltransferase (GPAM)

Proteins:
Glycerol-3-phosphate dehydrogenase [NAD(+)], cytoplasmic (GPD1, P21695); 1-Acyl-sn-glycerol-3-phosphate acyltransferase epsilon (AGPAT5, Q9NUQ2); Phosphatidate cytidylyltransferase 2 (CDS2, O95674); CDP-diacylglycerol--glycerol-3-phosphate 3-phosphatidyltransferase, mitochondrial (PGS1, Q32NB8); Phosphatidylglycerophosphatase and protein-tyrosine phosphatase 1 (PTPMT1, Q8WUK0); Cardiolipin synthase (CRLS1, Q9UJA2); Glycerol-3-phosphate acyltransferase

Genes in the diagram:
GPAM

Metabolites:
Coenzyme A; Cytidine monophosphate; Cytidine triphosphate; Dihydroxyacetone phosphate; Glycerol 3-phosphate; Hydrogen Ion; LysoPA(18:4(6Z,9Z,12Z,15Z)/0:0); NAD; NADH; PA(18:4(6Z,9Z,12Z,15Z)/14:0); PG(16:0/16:0); Phosphate; Pyrophosphate; Stearidonoyl-CoA; Tetradecanoyl-CoA ; Water

Summary:
Cardiolipin (CL) is an important component of the inner mitochondrial membrane where it constitutes about 20% of the total lipid composition. It is essential for the optimal function of numerous enzymes that are involved in mitochondrial energy metabolism (Wikipedia). Cardiolipin biosynthesis occurs mainly in the mitochondria, but there also exists an alternative synthesis route for CDP-diacylglycerol that takes place in the endoplasmic reticulum. This second route may supplement this pathway. All membrane-localized enzymes are coloured dark green in the image. First, dihydroxyacetone phosphate (or glycerone phosphate) from glycolysis is used by the cytosolic enzyme glycerol-3-phosphate dehydrogenase [NAD(+)] to synthesize sn-glycerol 3-phosphate. Second, the mitochondrial outer membrane enzyme glycerol-3-phosphate acyltransferase esterifies an acyl-group to the sn-1 position of sn-glycerol 3-phosphate to form 1-acyl-sn-glycerol 3-phosphate (lysophosphatidic acid or LPA). Third, the enzyme 1-acyl-sn-glycerol-3-phosphate acyltransferase converts LPA into phosphatidic acid (PA or 1,2-diacyl-sn-glycerol 3-phosphate) by esterifying an acyl-group to the sn-2 position of the glycerol backbone. PA is then transferred to the inner mitochondrial membrane to continue cardiolipin synthesis. Fourth, magnesium-dependent phosphatidate cytidylyltransferase catalyzes the conversion of PA into CDP-diacylglycerol. Fifth, CDP-diacylglycerol--glycerol-3-phosphate 3-phosphatidyltransferase synthesizes phosphatidylglycerophosphate (PGP). Sixth, phosphatidylglycerophosphatase and protein-tyrosine phosphatase dephosphorylates PGP to form phosphatidylglycerol (PG). Last, cardiolipin synthase catalyzes the synthesis of cardiolipin by transferring a phosphatidyl group from a second CDP-diacylglycerol to PG. It requires a divalent metal cation cofactor.

References:
PMID 16678169, PMID 21173190, PMID 22409430, PMID 16460752, PMID 24549054, PMID 7772607, PMID 14702039, PMID 17974005